Path2Models BMID000000140440: Primary bile acid biosynthesis
Organism: Helicobacter pylori (strain PeCan4)
1 reaction.
The model assigns no subsystems; reactions are grouped by the KEGG pathway of their KEGG reaction, so a group may be only a fragment of its pathway. Arrows are two-way because the pipeline did not curate directions.

1. Glycocholate amidohydrolase (MNXR5927_i), EC 3.5.1.24
   glycocholate + H2O <=> glycine + cholate  (intracellular)